A KEGG organism pathway
Organism: Rhizobium ruizarguesonis (Prokaryotes > Bacteria > Alphaproteobacteria > Rhizobium) (part 1 of 3)
Genes are placed on KEGG's reference pathway by orthology. The organism may not use every step.

[Reaction sequence 1]
Step 1: beta-D-Glucose 6-phosphate <=> D-Glucono-1,5-lactone 6-phosphate. beta-D-Glucose 6-phosphate + NADP+ <=> D-Glucono-1,5-lactone 6-phosphate + NADPH + H+ (R02736, EC 1.1.1.363, 1.1.1.49). Catalysed by glucose-6-phosphate 1-dehydrogenase: zwf (J3P73_04360), J3P73_07375, zwf (J3P73_26865). Alternatively: beta-D-Glucose 6-phosphate + NAD+ <=> D-Glucono-1,5-lactone 6-phosphate + NADH + H+ (R10907, EC 1.1.1.363). Catalysed by glucose-6-phosphate 1-dehydrogenase: zwf, J3P73_07375.
Step 2: D-Glucono-1,5-lactone 6-phosphate <=> 6-Phospho-D-gluconate. D-Glucono-1,5-lactone 6-phosphate + H2O <=> 6-Phospho-D-gluconate (R02035, EC 3.1.1.31). Catalysed by 6-phosphogluconolactonase: pgl (J3P73_04355).
Step 3: 6-Phospho-D-gluconate <=> D-Ribulose 5-phosphate. 6-Phospho-D-gluconate + NADP+ <=> D-Ribulose 5-phosphate + CO2 + NADPH + H+ (R01528, EC 1.1.1.44). Catalysed by 6-phosphogluconate dehydrogenase: gndA (J3P73_14320), gnd (J3P73_20640). Alternatively: 6-Phospho-D-gluconate + NAD+ <=> D-Ribulose 5-phosphate + CO2 + NADH + H+ (R10221, EC 1.1.1.343). Catalysed by 6-phosphogluconate dehydrogenase: gndA, gnd.
Step 4: D-Ribulose 5-phosphate <=> D-Xylulose 5-phosphate (R01529, EC 5.1.3.1). Catalysed by ribulose-phosphate 3-epimerase: J3P73_13230, J3P73_24660.
Step 5: From the product of step 3: D-Ribulose 5-phosphate <=> D-Ribose 5-phosphate. D-Ribose 5-phosphate <=> D-Ribulose 5-phosphate (R01056, EC 5.3.1.6). Catalysed by ribose 5-phosphate isomerase A: rpiA (J3P73_13730); ribose 5-phosphate isomerase B: rpiB (J3P73_12920).
Step 6: D-Ribose 5-phosphate + D-Xylulose 5-phosphate <=> Sedoheptulose 7-phosphate + D-Glyceraldehyde 3-phosphate. Sedoheptulose 7-phosphate + D-Glyceraldehyde 3-phosphate <=> D-Ribose 5-phosphate + D-Xylulose 5-phosphate (R01641, EC 2.2.1.1). Catalysed by transketolase: J3P73_04775, J3P73_13865, J3P73_13870, tkt (J3P73_20685), tkt (J3P73_34185).
Step 7: Sedoheptulose 7-phosphate + D-Glyceraldehyde 3-phosphate <=> D-Erythrose 4-phosphate + D-Fructose 6-phosphate (R08575, EC 2.2.1.2). Catalysed by transaldolase: tal (J3P73_21750).
Step 8: D-Erythrose 4-phosphate + D-Xylulose 5-phosphate <=> D-Fructose 6-phosphate + D-Glyceraldehyde 3-phosphate. D-Fructose 6-phosphate + D-Glyceraldehyde 3-phosphate <=> D-Erythrose 4-phosphate + D-Xylulose 5-phosphate (R01067, EC 2.2.1.1). Catalysed by transketolase: J3P73_04775, J3P73_13865, J3P73_13870, tkt.
Step 9: D-Fructose 6-phosphate <=> alpha-D-Glucose 6-phosphate. alpha-D-Glucose 6-phosphate <=> D-Fructose 6-phosphate (R13199, EC 5.3.1.9). Catalysed by glucose-6-phosphate isomerase: pgi (J3P73_02875).
Step 10: alpha-D-Glucose 6-phosphate <=> beta-D-Glucose 6-phosphate (R02739, EC 5.3.1.9). Catalysed by glucose-6-phosphate isomerase: pgi.

[Reaction sequence 2]
Step 1: Nicotinate <=> 6-Hydroxynicotinate. Nicotinate + H2O + 2 Ferricytochrome <=> 6-Hydroxynicotinate + 2 Ferrocytochrome + 2 H+ (R09473, EC 1.17.2.1). Catalysed by nicotinate dehydrogenase subunit A: J3P73_36830; nicotinate dehydrogenase subunit B: J3P73_36825.
Step 2: 6-Hydroxynicotinate <=> 2,5-Dihydroxypyridine. 6-Hydroxynicotinate + NADH + Oxygen + H+ <=> 2,5-Dihydroxypyridine + NAD+ + CO2 + H2O (R08764, EC 1.14.13.114). Catalysed by 6-hydroxynicotinate 3-monooxygenase: J3P73_36835.
Step 3: 2,5-Dihydroxypyridine <=> N-Formylmaleamic acid. 2,5-Dihydroxypyridine + Oxygen <=> N-Formylmaleamic acid (R09125, EC 1.13.11.9). Catalysed by 2,5-dihydroxypyridine 5,6-dioxygenase: J3P73_36855.
Step 4: N-Formylmaleamic acid <=> Maleamate. N-Formylmaleamic acid + H2O <=> Maleamate + Formate (R09126, EC 3.5.1.106). Catalysed by N-formylmaleamate deformylase: J3P73_36840.
Step 5: Maleamate <=> Maleic acid. Maleic acid + Ammonia <=> Maleamate + H2O (R03540, EC 3.5.1.107). Catalysed by maleamate amidohydrolase: J3P73_36850.
Step 6: Maleic acid <=> Fumarate (R01087, EC 5.2.1.1). Catalysed by maleate isomerase: eutA (J3P73_24720), J3P73_35975, J3P73_36845.

[Reaction sequence 3]
Step 1: beta-D-Glucose 6-phosphate <=> D-Glucono-1,5-lactone 6-phosphate. Reaction R02736 (zwf, J3P73_07375), as in step 1 of reaction sequence 1.
Step 2: D-Glucono-1,5-lactone 6-phosphate <=> 6-Phospho-D-gluconate. Reaction R02035 (pgl), as in step 2 of reaction sequence 1.
Step 3: 6-Phospho-D-gluconate <=> 2-Dehydro-3-deoxy-6-phospho-D-gluconate. 6-Phospho-D-gluconate <=> 2-Dehydro-3-deoxy-6-phospho-D-gluconate + H2O (R02036, EC 4.2.1.12). Catalysed by phosphogluconate dehydratase: edd (J3P73_04350).
Step 4: 2-Dehydro-3-deoxy-6-phospho-D-gluconate <=> D-Glyceraldehyde 3-phosphate + Pyruvate (R05605, EC 4.1.2.14). Catalysed by 2-dehydro-3-deoxyphosphogluconate aldolase / (4S)-4-hydroxy-2-oxoglutarate aldolase: J3P73_21530.

[Reaction sequence 4]
Step 1: Ectoine <=> N(alpha)-Acetyl-L-2,4-diaminobutyrate. Ectoine + H2O <=> N(alpha)-Acetyl-L-2,4-diaminobutyrate (R09800, EC 3.5.4.44). Catalysed by ectoine hydrolase: doeA (J3P73_24735), J3P73_35965.
Step 2: N(alpha)-Acetyl-L-2,4-diaminobutyrate <=> L-2,4-Diaminobutanoate. N(alpha)-Acetyl-L-2,4-diaminobutyrate + H2O <=> L-2,4-Diaminobutanoate + Acetate (R09801, EC 3.5.1.125). Catalysed by N2-acetyl-L-2,4-diaminobutanoate deacetylase: doeB (J3P73_24740).
Step 3: L-2,4-Diaminobutanoate <=> L-Aspartate 4-semialdehyde. L-Glutamate + L-Aspartate 4-semialdehyde <=> 2-Oxoglutarate + L-2,4-Diaminobutanoate (R06977, EC 2.6.1.76). Catalysed by diaminobutyrate-2-oxoglutarate transaminase: ectB (J3P73_36030); L-2,4-diaminobutyrate transaminase: J3P73_24680, J3P73_35925.
Step 4: L-Aspartate 4-semialdehyde <=> L-Aspartate. L-Aspartate 4-semialdehyde + NAD+ + H2O <=> L-Aspartate + NADH + H+ (R09805, EC 1.2.1.-). Catalysed by aspartate-semialdehyde dehydrogenase: J3P73_24685.

[Reaction sequence 5]
Step 1: Nitrate <=> Nitrite. Nitrite + Acceptor + H2O <=> Nitrate + Reduced acceptor (R00798, EC 1.7.99.-). Catalysed by assimilatory nitrate reductase catalytic subunit: J3P73_10565.
Step 2: Nitrite <=> Ammonia. Ammonia + 3 NAD+ + 2 H2O <=> Nitrite + 3 NADH + 3 H+ (R00787, EC 1.7.1.4). Catalysed by nitrite reductase [NAD(P)H] small subunit: nirD (J3P73_10570); nitrite reductase [NAD(P)H] large subunit: J3P73_10575. Alternatively: Ammonia + 3 NADP+ + 2 H2O <=> Nitrite + 3 NADPH + 3 H+ (R00789, EC 1.7.1.4). Catalysed by nitrite reductase [NAD(P)H] small subunit: nirD; nitrite reductase [NAD(P)H] large subunit: J3P73_10575.

[Reaction sequence 6]
Step 1: (S)-Malate <=> Pyruvate + CO2. (S)-Malate + NADP+ <=> Pyruvate + CO2 + NADPH + H+ (R00216, EC 1.1.1.40). Catalysed by malate dehydrogenase (oxaloacetate-decarboxylating)(NADP+): J3P73_02330, J3P73_13630.
Step 2: Pyruvate <=> Phosphoenolpyruvate. ATP + Pyruvate + Orthophosphate <=> AMP + Phosphoenolpyruvate + Diphosphate (R00206, EC 2.7.9.1). Catalysed by pyruvate, orthophosphate dikinase: J3P73_06100.

[Reaction sequence 7 (genes listed for only part of it)]
Step 1: CO2 + D-Ribulose 1,5-bisphosphate <=> 3-Phospho-D-glycerate. Reaction R00024. No gene is listed for this step.
Step 2: 3-Phospho-D-glycerate <=> 3-Phospho-D-glyceroyl phosphate. ATP + 3-Phospho-D-glycerate <=> ADP + 3-Phospho-D-glyceroyl phosphate (R01512, EC 2.7.2.3). Catalysed by phosphoglycerate kinase: J3P73_20710.
Step 3: 3-Phospho-D-glyceroyl phosphate <=> D-Glyceraldehyde 3-phosphate. D-Glyceraldehyde 3-phosphate + Orthophosphate + NAD+ <=> 3-Phospho-D-glyceroyl phosphate + NADH + H+ (R01061, EC 1.2.1.12). Catalysed by glyceraldehyde 3-phosphate dehydrogenase (phosphorylating): gap (J3P73_20690).
Step 4: D-Glyceraldehyde 3-phosphate <=> Glycerone phosphate (R01015, EC 5.3.1.1). Catalysed by triosephosphate isomerase (TIM): J3P73_12760.
Step 5: D-Glyceraldehyde 3-phosphate + Glycerone phosphate <=> D-Fructose 1,6-bisphosphate. D-Fructose 1,6-bisphosphate <=> Glycerone phosphate + D-Glyceraldehyde 3-phosphate (R01068, EC 4.1.2.13). Catalysed by fructose-bisphosphate aldolase, class I: J3P73_20715; fructose-bisphosphate aldolase, class II: J3P73_24940; fructose-bisphosphate aldolase, class I: J3P73_24630.
Step 6: D-Fructose 1,6-bisphosphate <=> D-Fructose 6-phosphate. Reaction R00762. No gene is listed for this step.
Step 7: D-Fructose 6-phosphate + D-Glyceraldehyde 3-phosphate <=> D-Erythrose 4-phosphate + D-Xylulose 5-phosphate. Reaction R01067 (J3P73_04775, J3P73_13865, J3P73_13870, tkt), as in step 8 of reaction sequence 1.
Step 8: D-Erythrose 4-phosphate + Glycerone phosphate <=> Sedoheptulose 1,7-bisphosphate. Sedoheptulose 1,7-bisphosphate <=> Glycerone phosphate + D-Erythrose 4-phosphate (R01829, EC 4.1.2.13). Catalysed by fructose-bisphosphate aldolase, class I: J3P73_20715; fructose-bisphosphate aldolase, class II: J3P73_24940; fructose-bisphosphate aldolase, class I: J3P73_24630.
Step 9: From the product of step 7: D-Erythrose 4-phosphate + D-Fructose 6-phosphate <=> Sedoheptulose 7-phosphate + D-Glyceraldehyde 3-phosphate. Reaction R08575 (tal), as in step 7 of reaction sequence 1.
Step 10: From the product of step 8: Sedoheptulose 1,7-bisphosphate <=> Sedoheptulose 7-phosphate. Reaction R01845. No gene is listed for this step.
Step 11: Sedoheptulose 7-phosphate + D-Glyceraldehyde 3-phosphate <=> D-Ribose 5-phosphate + D-Xylulose 5-phosphate. Reaction R01641 (J3P73_04775, J3P73_13865, J3P73_13870, tkt), as in step 6 of reaction sequence 1.
Step 12: D-Ribose 5-phosphate <=> D-Ribulose 5-phosphate. Reaction R01056 (rpiA, rpiB), as in step 5 of reaction sequence 1.
Step 13: From the product of step 11: D-Xylulose 5-phosphate <=> D-Ribulose 5-phosphate. Reaction R01529 (J3P73_13230, J3P73_24660), as in step 4 of reaction sequence 1.
Step 14: D-Ribulose 5-phosphate <=> D-Ribulose 1,5-bisphosphate. Reaction R01523. No gene is listed for this step.

[Reaction sequence 8 (genes listed for only part of it)]
Step 1: Acetyl-CoA <=> Pyruvate. Reaction R01196 or R10866. No gene is listed for this step.
Step 2: Pyruvate <=> Phosphoenolpyruvate. Reaction R00206 (J3P73_06100), as in step 2 of reaction sequence 6.
Step 3: Phosphoenolpyruvate <=> Oxaloacetate. Reaction R00345. No gene is listed for this step.
* Alternative to steps 2-3: Pyruvate <=> Oxaloacetate. ATP + Pyruvate + HCO3- <=> ADP + Orthophosphate + Oxaloacetate (R00344, EC 6.4.1.1). Catalysed by pyruvate carboxylase: pyc (J3P73_23955).
Step 4: Oxaloacetate <=> (S)-Malate. (S)-Malate + NAD+ <=> Oxaloacetate + NADH + H+ (R00342, EC 1.1.1.37). Catalysed by malate dehydrogenase: mdh (J3P73_22975).
Step 5: (S)-Malate <=> Fumarate. (S)-Malate <=> Fumarate + H2O (R01082, EC 4.2.1.2). Catalysed by fumarate hydratase, class I: J3P73_13760; fumarate hydratase, class II: fumC (J3P73_13750).
Step 6: Fumarate <=> Succinate. Quinone + Succinate <=> Hydroquinone + Fumarate (R02164, EC 1.3.5.1). Catalysed by succinate dehydrogenase flavoprotein subunit: J3P73_22995; succinate dehydrogenase iron-sulfur subunit: J3P73_22990; succinate dehydrogenase cytochrome b subunit: sdhC (J3P73_23005); succinate dehydrogenase membrane anchor subunit: sdhD (J3P73_23000).
Step 7: Succinate <=> Succinyl-CoA. ATP + Succinate + CoA <=> ADP + Orthophosphate + Succinyl-CoA (R00405, EC 6.2.1.5). Catalysed by succinyl-CoA synthetase alpha subunit: sucD (J3P73_22960); succinyl-CoA synthetase beta subunit: sucC (J3P73_22970).
Step 8: Succinyl-CoA <=> 2-Oxoglutarate. Reaction R01197. No gene is listed for this step.
Step 9: 2-Oxoglutarate <=> Isocitrate. Isocitrate + NADP+ <=> 2-Oxoglutarate + CO2 + NADPH + H+ (R00267, EC 1.1.1.42). Catalysed by isocitrate dehydrogenase: J3P73_13420, J3P73_35190.
Step 10: Isocitrate <=> cis-Aconitate. Isocitrate <=> cis-Aconitate + H2O (R01900, EC 4.2.1.3). Catalysed by aconitate hydratase: acnA (J3P73_23430).
Step 11: cis-Aconitate <=> Citrate. Citrate <=> cis-Aconitate + H2O (R01325, EC 4.2.1.3). Catalysed by aconitate hydratase: acnA.
Step 12: Citrate <=> (3S)-Citryl-CoA. Reaction R01322. No gene is listed for this step.
Step 13: (3S)-Citryl-CoA <=> Oxaloacetate + Acetyl-CoA. Reaction R00354. No gene is listed for this step.

[Reaction sequence 9 (genes listed for only part of it)]
Step 1: L-Lysine <=> 5-Aminopentanamide. Reaction R00449. No gene is listed for this step.
Step 2: 5-Aminopentanamide <=> 5-Aminopentanoate. Reaction R02273. No gene is listed for this step.
Step 3: 5-Aminopentanoate <=> 5-Oxopentanoate. 5-Aminopentanoate + 2-Oxoglutarate <=> 5-Oxopentanoate + L-Glutamate (R02274, EC 2.6.1.48). Catalysed by 4-aminobutyrate aminotransferase / (S)-3-amino-2-methylpropionate transaminase / 5-aminovalerate transaminase: J3P73_37365.
Step 4: 5-Oxopentanoate <=> Glutarate. 5-Oxopentanoate + NAD+ + H2O <=> Glutarate + NADH + H+ (R02401, EC 1.2.1.20). Catalysed by succinate-semialdehyde dehydrogenase / glutarate-semialdehyde dehydrogenase: J3P73_00540, gabD (J3P73_20125), J3P73_27015, J3P73_27145, J3P73_31855.
Step 5: Glutarate + 2-Oxoglutarate <=> (S)-2-Hydroxyglutarate + Succinate. Reaction R12216. No gene is listed for this step.
Step 6: (S)-2-Hydroxyglutarate <=> 2-Oxoglutarate. (S)-2-Hydroxyglutarate + Quinone <=> 2-Oxoglutarate + Hydroquinone (R12217, EC 1.1.5.13). Catalysed by (S)-2-hydroxyglutarate dehydrogenase: lhgO (J3P73_32430).
Step 7: From the product of step 4: Glutarate <=> Glutaryl-CoA. Glutarate + Succinyl-CoA <=> Glutaryl-CoA + Succinate (R13035, EC 2.8.3.-). Catalysed by glutaryl-CoA transferase: J3P73_17050.
Step 8: Glutaryl-CoA <=> Crotonoyl-CoA. Glutaryl-CoA + Electron-transferring flavoprotein <=> Crotonoyl-CoA + Reduced electron-transferring flavoprotein + CO2 (R02488, EC 1.3.8.6). Catalysed by glutaryl-CoA dehydrogenase: J3P73_30075.
Step 9: Crotonoyl-CoA <=> (S)-3-Hydroxybutanoyl-CoA. (S)-3-Hydroxybutanoyl-CoA <=> Crotonoyl-CoA + H2O (R03026, EC 4.2.1.17). Catalysed by enoyl-CoA hydratase: J3P73_02160; 3-hydroxyacyl-CoA dehydrogenase / enoyl-CoA hydratase / 3-hydroxybutyryl-CoA epimerase: J3P73_03545.
Step 10: (S)-3-Hydroxybutanoyl-CoA <=> Acetoacetyl-CoA. (S)-3-Hydroxybutanoyl-CoA + NAD+ <=> Acetoacetyl-CoA + NADH + H+ (R01975, EC 1.1.1.35). Catalysed by 3-hydroxyacyl-CoA dehydrogenase / enoyl-CoA hydratase / 3-hydroxybutyryl-CoA epimerase: J3P73_03545.
Step 11: Acetoacetyl-CoA <=> Acetyl-CoA. 2 Acetyl-CoA <=> CoA + Acetoacetyl-CoA (R00238, EC 2.3.1.9). Catalysed by acetyl-CoA C-acetyltransferase: J3P73_03535, J3P73_23870, J3P73_25415, J3P73_32130.

[Reaction sequence 10 (genes listed for only part of it)]
Step 1: L-Aspartate <=> 4-Phospho-L-aspartate. ATP + L-Aspartate <=> ADP + 4-Phospho-L-aspartate (R00480, EC 2.7.2.4). Catalysed by aspartate kinase: J3P73_22190, J3P73_36090.
Step 2: 4-Phospho-L-aspartate <=> L-Aspartate 4-semialdehyde. L-Aspartate 4-semialdehyde + Orthophosphate + NADP+ <=> 4-Phospho-L-aspartate + NADPH + H+ (R02291, EC 1.2.1.11). Catalysed by aspartate-semialdehyde dehydrogenase: J3P73_24405, J3P73_36085.
Step 3: L-Aspartate 4-semialdehyde <=> L-2,4-Diaminobutanoate. Reaction R06977 (ectB, J3P73_24680, J3P73_35925), as in step 3 of reaction sequence 4.
Step 4: L-2,4-Diaminobutanoate <=> N(gamma)-Acetyldiaminobutyrate. Reaction R06978. No gene is listed for this step.
Step 5: N(gamma)-Acetyldiaminobutyrate <=> Ectoine. N(gamma)-Acetyldiaminobutyrate <=> H2O + Ectoine (R06979, EC 4.2.1.108). Catalysed by L-ectoine synthase: J3P73_15800.

[Reaction sequence 11 (genes listed for only part of it)]
Step 1: D-Galacturonate <=> D-Tagaturonate (R01983, EC 5.3.1.12). Catalysed by glucuronate isomerase: uxaC (J3P73_00530).
Step 2: D-Tagaturonate <=> D-Altronate. Reaction R02555. No gene is listed for this step.
Step 3: D-Altronate <=> 2-Dehydro-3-deoxy-D-gluconate. Reaction R01540. No gene is listed for this step.
Step 4: 2-Dehydro-3-deoxy-D-gluconate <=> 2-Dehydro-3-deoxy-6-phospho-D-gluconate. ATP + 2-Dehydro-3-deoxy-D-gluconate <=> ADP + 2-Dehydro-3-deoxy-6-phospho-D-gluconate (R01541, EC 2.7.1.45). Catalysed by 2-dehydro-3-deoxygluconokinase: J3P73_18295.
Step 5: 2-Dehydro-3-deoxy-6-phospho-D-gluconate <=> Pyruvate + D-Glyceraldehyde 3-phosphate. Reaction R05605 (J3P73_21530), as in step 4 of reaction sequence 3.

[Further reactions]
* Acetyl-CoA <=> Malonyl-CoA. ATP + Acetyl-CoA + HCO3- <=> ADP + Orthophosphate + Malonyl-CoA (R00742, EC 6.4.1.2). Catalysed by acetyl-CoA carboxylase, biotin carboxylase subunit: accC (J3P73_11115), J3P73_34030; acetyl-CoA carboxylase carboxyl transferase subunit alpha: J3P73_22560; acetyl-CoA carboxylase carboxyl transferase subunit beta: J3P73_00120; acetyl-CoA carboxylase biotin carboxyl carrier protein: J3P73_11120, J3P73_34035; acetyl-CoA/propionyl-CoA/long-chain acyl-CoA carboxylase, biotin carboxylase, biotin carboxyl carrier protein: J3P73_34810.
* 3-Hydroxypropionyl-CoA <=> Propenoyl-CoA. 3-Hydroxypropionyl-CoA <=> Propenoyl-CoA + H2O (R03045, EC 4.2.1.17). Catalysed by enoyl-CoA hydratase: J3P73_02160; 3-hydroxyacyl-CoA dehydrogenase / enoyl-CoA hydratase / 3-hydroxybutyryl-CoA epimerase: J3P73_03545.
* Propanoyl-CoA <=> (S)-Methylmalonyl-CoA. ATP + Propanoyl-CoA + HCO3- <=> ADP + Orthophosphate + (S)-Methylmalonyl-CoA (R01859, EC 6.4.1.3). Catalysed by propionyl-CoA carboxylase alpha subunit: J3P73_12985; propionyl-CoA carboxylase beta subunit: J3P73_13020; acetyl-CoA/propionyl-CoA/long-chain acyl-CoA carboxylase, biotin carboxylase, biotin carboxyl carrier protein: J3P73_34810.
* (S)-Methylmalonyl-CoA <=> (R)-Methylmalonyl-CoA. (R)-Methylmalonyl-CoA <=> (S)-Methylmalonyl-CoA (R02765, EC 5.1.99.1). Catalysed by methylmalonyl-CoA/ethylmalonyl-CoA epimerase: mce (J3P73_09615).
* (R)-Methylmalonyl-CoA <=> Succinyl-CoA (R00833, EC 5.4.99.2). Catalysed by methylmalonyl-CoA mutase: scpA (J3P73_32535).
* Catechol <=> 2-Hydroxymuconate semialdehyde. Catechol + Oxygen <=> 2-Hydroxymuconate semialdehyde (R00816, EC 1.13.11.2). Catalysed by catechol 2,3-dioxygenase: J3P73_07735.
* 4-Methylcatechol <=> 2-Hydroxy-5-methyl-cis,cis-muconic semialdehyde. 4-Methylcatechol + Oxygen <=> 2-Hydroxy-5-methyl-cis,cis-muconic semialdehyde (R05295, EC 1.13.11.2). Catalysed by catechol 2,3-dioxygenase: J3P73_07735.
* Acetoacetyl-CoA <=> (R)-3-Hydroxybutanoyl-CoA. (R)-3-Hydroxybutanoyl-CoA + NADP+ <=> Acetoacetyl-CoA + NADPH + H+ (R01977, EC 1.1.1.36). Catalysed by acetoacetyl-CoA reductase: J3P73_23865.
* (2S)-Ethylmalonyl-CoA <=> (2R)-Ethylmalonyl-CoA (R09979, EC 5.1.99.1). Catalysed by methylmalonyl-CoA/ethylmalonyl-CoA epimerase: mce.
* Oxaloacetate + Acetyl-CoA <=> Citrate. Citrate + CoA <=> Acetyl-CoA + H2O + Oxaloacetate (R00351, EC 2.3.3.1). Catalysed by citrate synthase: gltA (J3P73_11475), J3P73_12735, J3P73_12740.
* Isocitrate <=> Oxalosuccinate. Isocitrate + NADP+ <=> Oxalosuccinate + NADPH + H+ (R01899, EC 1.1.1.42). Catalysed by isocitrate dehydrogenase: J3P73_13420, J3P73_35190.
* Oxalosuccinate <=> 2-Oxoglutarate. Oxalosuccinate <=> 2-Oxoglutarate + CO2 (R00268, EC 1.1.1.42). Catalysed by isocitrate dehydrogenase: J3P73_13420, J3P73_35190.
* 2-Oxoglutarate <=> L-Glutamate. L-Glutamate + NADP+ + H2O <=> 2-Oxoglutarate + Ammonia + NADPH + H+ (R00248, EC 1.4.1.13, 1.4.1.4). Catalysed by glutamate dehydrogenase (NADP+): J3P73_35815; glutamate synthase (NADPH) large chain: gltB (J3P73_21120); glutamate synthase (NADPH) small chain: J3P73_21115.
* D-Lysine <=> 6-Amino-2-oxohexanoate (R13034). Catalysed by D-lysine oxidase: J3P73_04710.
* L-Pipecolate <=> (S)-2,3,4,5-Tetrahydropyridine-2-carboxylate. (S)-2,3,4,5-Tetrahydropyridine-2-carboxylate <=> L-Pipecolate (R08414). Catalysed by L-pipecolate oxidase: J3P73_23685.
* L-2-Aminoadipate 6-semialdehyde <=> L-2-Aminoadipate (R13037). Catalysed by L-aminoadipate-semialdehyde dehydrogenase: J3P73_23680.
* 2-Oxoadipate <=> (R)-2-Hydroxyglutarate. 2-Oxoadipate + Oxygen <=> (R)-2-Hydroxyglutarate + CO2 (R13011, EC 1.13.11.93). Catalysed by 2-oxoadipate dioxygenase/decarboxylase: J3P73_23690.
* (R)-2-Hydroxyglutarate <=> 2-Oxoglutarate (R13036, EC 1.1.-.-). Catalysed by (R)-2-hydroxyglutarate dehydrogenase: J3P73_27200.
* Glycine <=> L-Serine. 5,10-Methylenetetrahydrofolate + Glycine + H2O <=> Tetrahydrofolate + L-Serine (R00945, EC 2.1.2.1). Catalysed by glycine hydroxymethyltransferase: J3P73_09060.
* Hydroxypyruvate <=> D-Glycerate. D-Glycerate + NAD+ <=> Hydroxypyruvate + NADH + H+ (R01388, EC 1.1.1.26, 1.1.1.81). Catalysed by glyoxylate reductase: J3P73_00980; glyoxylate/hydroxypyruvate reductase: J3P73_01200, J3P73_27165.
* D-Glycerate <=> 2-Phospho-D-glycerate. D-Glycerate + ATP <=> 2-Phospho-D-glycerate + ADP (R08572, EC 2.7.1.165). Catalysed by glycerate 2-kinase: J3P73_10655.
* 2-Phospho-D-glycerate <=> Phosphoenolpyruvate. 2-Phospho-D-glycerate <=> Phosphoenolpyruvate + H2O (R00658, EC 4.2.1.11). Catalysed by enolase 1/2/3: eno (J3P73_11500).
* trans-Cinnamate <=> cis-3-(3-Carboxyethenyl)-3,5-cyclohexadiene-1,2-diol. trans-Cinnamate + Oxygen + NADH + H+ <=> cis-3-(3-Carboxyethenyl)-3,5-cyclohexadiene-1,2-diol + NAD+ (R06783, EC 1.14.12.19). Catalysed by 3-phenylpropionate/trans-cinnamate dioxygenase ferredoxin reductase component: J3P73_08430, J3P73_31215; 3-phenylpropionate/trans-cinnamate dioxygenase ferredoxin component: J3P73_31220.
* 4-Methylbenzyl alcohol <=> p-Tolualdehyde. 4-Methylbenzyl alcohol + NAD+ <=> p-Tolualdehyde + NADH + H+ (R05282, EC 1.1.1.90). Catalysed by aryl-alcohol dehydrogenase: J3P73_26525.
* 2-Methylbenzyl alcohol <=> 2-Methylbenzaldehyde. 2-Methylbenzyl alcohol + NAD+ <=> 2-Methylbenzaldehyde + NADH + H+ (R05348, EC 1.1.1.90). Catalysed by aryl-alcohol dehydrogenase: J3P73_26525.
* 3-Methylbenzyl alcohol <=> 3-Methylbenzaldehyde. 3-Methylbenzyl alcohol + NAD+ <=> 3-Methylbenzaldehyde + NADH + H+ (R05347, EC 1.1.1.90). Catalysed by aryl-alcohol dehydrogenase: J3P73_26525.
* 5-Carboxy-2-pentenoyl-CoA <=> (3S)-3-Hydroxyadipyl-CoA. 5-Carboxy-2-pentenoyl-CoA + H2O <=> (3S)-3-Hydroxyadipyl-CoA (R06942, EC 4.2.1.17). Catalysed by enoyl-CoA hydratase: J3P73_02160; 3-hydroxyacyl-CoA dehydrogenase / enoyl-CoA hydratase / 3-hydroxybutyryl-CoA epimerase: J3P73_03545.
* (3S)-3-Hydroxyadipyl-CoA <=> 3-Oxoadipyl-CoA. (3S)-3-Hydroxyadipyl-CoA + NAD+ <=> 3-Oxoadipyl-CoA + NADH + H+ (R06941, EC 1.1.1.157, 1.1.1.35). Catalysed by 3-hydroxybutyryl-CoA dehydrogenase: J3P73_22380; 3-hydroxyacyl-CoA dehydrogenase / enoyl-CoA hydratase / 3-hydroxybutyryl-CoA epimerase: J3P73_03545.
* 3-Oxoadipyl-CoA <=> Succinyl-CoA. Succinyl-CoA + Acetyl-CoA <=> CoA + 3-Oxoadipyl-CoA (R00829, EC 2.3.1.174). Catalysed by 3-oxoadipyl-CoA thiolase: pcaF (J3P73_29690).
* Acetate <=> Acetyl phosphate. ATP + Acetate <=> ADP + Acetyl phosphate (R00315, EC 2.7.2.1). Catalysed by acetate kinase: J3P73_20375.
* Acetate <=> Acetyl-CoA. ATP + Acetate + CoA <=> AMP + Diphosphate + Acetyl-CoA (R00235, EC 6.2.1.1). Catalysed by acetyl-CoA synthetase: J3P73_22270, acs (J3P73_24470).
* Formate + Tetrahydrofolate <=> 10-Formyltetrahydrofolate. Tetrahydrofolate + Formate + ATP <=> ADP + Orthophosphate + 10-Formyltetrahydrofolate (R00943, EC 6.3.4.3). Catalysed by formate--tetrahydrofolate ligase: J3P73_18180.
* 10-Formyltetrahydrofolate <=> 5,10-Methenyltetrahydrofolate. 5,10-Methenyltetrahydrofolate + H2O <=> 10-Formyltetrahydrofolate + H+ (R01655, EC 3.5.4.9). Catalysed by methylenetetrahydrofolate dehydrogenase (NADP+) / methenyltetrahydrofolate cyclohydrolase: folD (J3P73_04310).
* 5,10-Methenyltetrahydrofolate <=> 5,10-Methylenetetrahydrofolate. 5,10-Methylenetetrahydrofolate + NADP+ <=> 5,10-Methenyltetrahydrofolate + NADPH (R01220, EC 1.5.1.5). Catalysed by methylenetetrahydrofolate dehydrogenase (NADP+) / methenyltetrahydrofolate cyclohydrolase: folD.
* 5,10-Methylenetetrahydrofolate <=> 5-Methyltetrahydrofolate. 5-Methyltetrahydrofolate + NAD+ <=> 5,10-Methylenetetrahydrofolate + NADH + H+ (R07168, EC 1.5.1.54). Catalysed by methylenetetrahydrofolate reductase (NADH): metF (J3P73_17020).
* 5-Aminopentanal <=> 5-Aminopentanoate. 5-Aminopentanal + NAD+ + H2O <=> 5-Aminopentanoate + NADH + H+ (R12215, EC 1.2.1.19). Catalysed by aminobutyraldehyde dehydrogenase: J3P73_21680.
* 2-Hydroxychromene-2-carboxylate <=> trans-o-Hydroxybenzylidenepyruvate. trans-o-Hydroxybenzylidenepyruvate <=> 2-Hydroxychromene-2-carboxylate (R05137, EC 5.99.1.4). Catalysed by 2-hydroxychromene-2-carboxylate isomerase: J3P73_35260.
* (2R)-3-Sulfolactate <=> 3-Sulfopyruvate. (2R)-3-Sulfolactate + NAD+ <=> 3-Sulfopyruvate + NADH + H+ (R07136, EC 1.1.1.37). Catalysed by malate dehydrogenase: mdh.
* D-Galactonate <=> 2-Dehydro-3-deoxy-D-galactonate. D-Galactonate <=> 2-Dehydro-3-deoxy-D-galactonate + H2O (R03033, EC 4.2.1.6). Catalysed by galactonate dehydratase: J3P73_19855, dgoD (J3P73_21900), J3P73_26790, J3P73_26820, J3P73_27865.

Name of this pathway: Microbial metabolism in diverse environments - Rhizobium ruizarguesonis
KEGG pathway rrg01120
Class: Pathway map
